One subsystem of iMK_draft06 (jdtibochab/sensitivityAnalysis), a genome-scale metabolic model of an organism or community that the file does not name: 7 reactions and 9 genes.
The model file names no subsystems; reactions are grouped by the subsystem or pathway that their identifiers have in BiGG, VMH, KEGG or MetaCyc, so a group may be only a fragment of its pathway.

reaction | equation | compartment | EC | gene rule | PMID
Serine C palmitoyltransferase | H+ + L-Serine + Palmitoyl-CoA (n-C16:0CoA) → 3 Dehydrosphinganine C18H38NO2 + CO2 + CoA | cytosol | 2.3.1.50 | CylT010216-RA and CylT010173-RA | -
3 Dehydrosphinganine reductase | 3 Dehydrosphinganine C18H38NO2 + H+ + NADPH → NADP+ + Sphinganine C18H40NO2 | cytosol | 1.1.1.102 | CylT025977-RA | -
Sphingolipid long chain base kinase  sphinganine | ATP C10H12N5O13P3 + Sphinganine C18H40NO2 → ADP C10H12N5O10P2 + H+ + Sphinganine 1 phosphate C18H39NO5P | cytosol | 2.7.1.91 | CylT001004-RA | -
Dihydroeramide synthase (Sphinganine:n-18C) | Octadecanoyl-coa + Sphinganine C18H40NO2 → CoA + H+ + N-octadecanoylsphinganine | cytosol | - | CylT010018-RA or CylT027811-RA or CylT029374-RA | -
Dihydroceramide delta 4 desaturase (Sphingosine:n-18C forming) | N-octadecanoylsphinganine + NAD+ → H+ + N-octadecanoylsphingosine + NADH | cytosol | - | CylT019346-RA | -
Ceramide delta 8 desaturase (d18:2:n-18C) | 2 Ferricytochrome b5 + 2 H2O + N-(octadecanoyl)-sphinga-4,8-dienine ⇌ 2 Ferrocytochrome b5 + 2 H+ + N-octadecanoylsphingosine + O2 | cytosol | - | CylT020363-RA | -
Sphingosine kinase | ATP C10H12N5O13P3 + Sphingosine cytosol → ADP C10H12N5O10P2 + H+ + Sphingosine 1-phosphate | cytosol | 2.7.1.91 | CylT001004-RA | -

Genes: CylT010216-RA, CylT010173-RA, CylT001004-RA, CylT010018-RA, CylT027811-RA, CylT029374-RA, CylT019346-RA, CylT020363-RA, CylT025977-RA

Subsystem: Sphingolipid metabolism